R_gnavus (DriesClose/Validation-PaRMMoSaHN): L-lysine biosynthesis II
Organism: an organism or community that the file does not name
7 reactions and 7 genes.

- ATP + L-Aspartate ⇌ ADP + 4-Phospho-L-aspartate in the cytosol. ATP:L-aspartate 4-phosphotransferase (EC 2.7.2.4), encoded by BPNJPA_10380.
- Phosphate + NADP + L-Aspartate4-semialdehyde ⇌ H+ + NADPH + 4-Phospho-L-aspartate in the cytosol. L-Aspartate-4-semialdehyde:NADP+ oxidoreductase (phosphorylating) (EC 1.2.1.11), encoded by BPNJPA_05035.
- Pyruvate + L-Aspartate4-semialdehyde → H2O + H+ + (2S,4S)-4-Hydroxy-2,3,4,5-tetrahydrodipicolinate in the cytosol. L-Aspartate-4-semialdehyde hydro-lyase (adding pyruvate and cyclizing) (EC 4.3.3.7, 4.2.1.52), encoded by BPNJPA_10430.
- H+ + NADH + (2S,4S)-4-Hydroxy-2,3,4,5-tetrahydrodipicolinate → H2O + NAD + tetrahydrodipicolinate in the cytosol. 2,3,4,5-Tetrahydrodipicolinate:NAD+ oxidoreductase (EC 1.17.1.8, 1.3.1.26), encoded by BPNJPA_10425.
- H+ + NADPH + (2S,4S)-4-Hydroxy-2,3,4,5-tetrahydrodipicolinate → H2O + NADP + tetrahydrodipicolinate in the cytosol. 2,3,4,5-Tetrahydrodipicolinate:NADP+ oxidoreductase (EC 1.17.1.8, 1.3.1.26), encoded by BPNJPA_10425.
- LL-2,6-Diaminopimelate ⇌ meso-2,6-Diaminopimelate in the cytosol. LL-2,6-Diaminoheptanedioate 2-epimerase (EC 5.1.1.7), encoded by BPNJPA_12085 or BPNJPA_13435.
- H+ + meso-2,6-Diaminopimelate → CO2 + L-Lysine in the cytosol. meso-2,6-diaminoheptanedioate carboxy-lyase (L-lysine-forming) (EC 4.1.1.20), encoded by BPNJPA_08910.

Genes: BPNJPA_08910, BPNJPA_10380, BPNJPA_05035, BPNJPA_10430, BPNJPA_12085, BPNJPA_13435, BPNJPA_10425